# Nitrogen cycle - Pseudomonas chlororaphis PA23
KEGG pathway pch01310
Organism: Pseudomonas chlororaphis PA23 (Prokaryotes > Bacteria > other Gammaproteobacteria > Pseudomonas)
Projected from a reference pathway through KEGG orthologs, so not all of it need apply to this organism.
Class: Pathway map

[Dissimilatory nitrate reduction, nitrate => ammonia (module M00530, complete in this genome)]
1) Nitrate => Nitrite. Nitrite + Acceptor + H2O <=> Nitrate + Reduced acceptor (R00798, EC 1.7.99.-). Catalysed by nitrate reductase / nitrite oxidoreductase, alpha subunit: narZ (EY04_17660); nitrate reductase / nitrite oxidoreductase, beta subunit: narH (EY04_17655); assimilatory nitrate reductase catalytic subunit: EY04_09005; nitrate reductase gamma subunit: EY04_17645. Alternatively: Nitrate + Hydroquinone <=> Nitrite + Quinone + H2O (R09497, EC 1.7.5.1). Catalysed by nitrate reductase / nitrite oxidoreductase, alpha subunit: narZ; nitrate reductase / nitrite oxidoreductase, beta subunit: narH; nitrate reductase gamma subunit: EY04_17645.
2) Nitrite => Ammonia. Ammonia + 3 NAD+ + 2 H2O <=> Nitrite + 3 NADH + 3 H+ (R00787, EC 1.7.1.15, 1.7.1.4). Catalysed by nitrite reductase (NADH) large subunit: EY04_15660; nitrite reductase (NADH) small subunit: EY04_15655; nitrite reductase [NAD(P)H] small subunit: EY04_09010; nitrite reductase [NAD(P)H] large subunit: EY04_09015.

[Denitrification, nitrate => nitrogen (module M00529, partly present)]
1) Nitrate => Nitrite. Reaction R00798 (narZ, narH, EY04_09005, EY04_17645), as in step 1 of module M00530.
2) Nitrite => Nitric oxide. Nitric oxide + H2O + Ferricytochrome c <=> Nitrite + Ferrocytochrome c + H+ (R00783, EC 1.7.2.1). Catalysed by nitrite reductase (NO-forming): EY04_28425. Alternatively: Nitric oxide + H2O + Oxidized azurin <=> Nitrite + Reduced azurin + H+ (R00785, EC 1.7.2.1). Catalysed by nitrite reductase (NO-forming): EY04_28425.
3) Nitric oxide => Nitrous oxide. 2 Nitric oxide + 2 Ferrocytochrome c + 2 H+ <=> Nitrous oxide + 2 Ferricytochrome c + H2O (R00294, EC 1.7.2.5). Catalysed by nitric oxide reductase subunit C: EY04_17765; nitric oxide reductase subunit B: EY04_17760.
4) Nitrous oxide => Nitrogen. Reaction R02804. No gene is listed for this step.

[Modules complete in this genome]
  Assimilatory nitrate reduction, nitrate => ammonia (M00531)
  Dissimilatory nitrate reduction, nitrate => ammonia (M00530)
